Cardiolipin Biosynthesis CL(a-13:0/14:0/i-22:0/a-25:0) (SMP0230882)

Organism: Homo sapiens
Category: Metabolite Pathway / Metabolic

Summary
Cardiolipin (CL) is an important component of the inner mitochondrial membrane where it constitutes about 20% of the total lipid composition. It is essential for the optimal function of numerous enzymes that are involved in mitochondrial energy metabolism (Wikipedia). Cardiolipin biosynthesis occurs mainly in the mitochondria, but there also exists an alternative synthesis route for CDP-diacylglycerol that takes place in the endoplasmic reticulum. This second route may supplement this pathway. All membrane-localized enzymes are coloured dark green in the image. First, dihydroxyacetone phosphate (or glycerone phosphate) from glycolysis is used by the cytosolic enzyme glycerol-3-phosphate dehydrogenase [NAD(+)] to synthesize sn-glycerol 3-phosphate. Second, the mitochondrial outer membrane enzyme glycerol-3-phosphate acyltransferase esterifies an acyl-group to the sn-1 position of sn-glycerol 3-phosphate to form 1-acyl-sn-glycerol 3-phosphate (lysophosphatidic acid or LPA). Third, the enzyme 1-acyl-sn-glycerol-3-phosphate acyltransferase converts LPA into phosphatidic acid (PA or 1,2-diacyl-sn-glycerol 3-phosphate) by esterifying an acyl-group to the sn-2 position of the glycerol backbone. PA is then transferred to the inner mitochondrial membrane to continue cardiolipin synthesis. Fourth, magnesium-dependent phosphatidate cytidylyltransferase catalyzes the conversion of PA into CDP-diacylglycerol. Fifth, CDP-diacylglycerol--glycerol-3-phosphate 3-phosphatidyltransferase synthesizes phosphatidylglycerophosphate (PGP). Sixth, phosphatidylglycerophosphatase and protein-tyrosine phosphatase dephosphorylates PGP to form phosphatidylglycerol (PG). Last, cardiolipin synthase catalyzes the synthesis of cardiolipin by transferring a phosphatidyl group from a second CDP-diacylglycerol to PG. It requires a divalent metal cation cofactor.

Reactions among these elements
1. Dihydroxyacetone phosphate + NADH => Glycerol 3-phosphate + NAD; enzyme: Glycerol-3-phosphate dehydrogenase [NAD(+)], cytoplasmic (GPD1)
2. Anteisotridecanoyl-CoA + Glycerol 3-phosphate => Coenzyme A + LysoPA(a-13:0/0:0); enzyme: Glycerol-3-phosphate acyltransferase (GPAM)

Proteins
Glycerol-3-phosphate dehydrogenase [NAD(+)], cytoplasmic (GPD1, P21695); 1-Acyl-sn-glycerol-3-phosphate acyltransferase epsilon (AGPAT5, Q9NUQ2); Phosphatidate cytidylyltransferase 2 (CDS2, O95674); CDP-diacylglycerol--glycerol-3-phosphate 3-phosphatidyltransferase, mitochondrial (PGS1, Q32NB8); Phosphatidylglycerophosphatase and protein-tyrosine phosphatase 1 (PTPMT1, Q8WUK0); Cardiolipin synthase (CRLS1, Q9UJA2); Glycerol-3-phosphate acyltransferase

Genes in the diagram
GPAM

Metabolites
Anteisotridecanoyl-CoA; CDP-DG(i-22:0/a-25:0); Coenzyme A; Cytidine monophosphate; Cytidine triphosphate; Dihydroxyacetone phosphate; Glycerol 3-phosphate; Hydrogen Ion; LysoPA(a-13:0/0:0); NAD; NADH; PG(16:0/16:0); Phosphate; Pyrophosphate; Tetradecanoyl-CoA ; Water

References
PMID 16678169, PMID 21173190, PMID 22409430, PMID 18238778, PMID 16460752, PMID 24549054, PMID 7772607, PMID 14702039, PMID 17974005